iHsaEC21 (MSBIDynamics/HMPV-Host-VBOF): sphingolipid biosynthesis (plants)
Organism: an organism or community that the file does not name
4 reactions and 4 genes.
The model file names no subsystems; reactions are grouped by the subsystem or pathway that their identifiers have in BiGG, VMH, KEGG or MetaCyc, so a group may be only a fragment of its pathway.

reaction | equation | compartment | EC | gene rule | PMID
RXN_45_7799: RXN-7799 | a dihydroceramide + ATP ⇌ a dihydroceramide 1-phosphate + ADP + H+ | CCO-CYTOSOL | 2.7.1.138 | CERK | -
RXN_45_14250: RXN-14250 | a dihydroceramide + 2 a ferrocytochrome b5 + oxygen + 2 H+ ⇌ a (C18)-phytoceramide + 2 a ferricytochrome b5 + H2O | CCO-CYTOSOL | 1.14.18.5 | DEGS2 | -
RXN_45_11341: RXN-11341 | 2 a ferrocytochrome b5 + a beta-D-glucosyl-N-acylsphinganine + oxygen + 2 H+ ⇌ 2 a ferricytochrome b5 + a beta-D-glucosyl-N-acylsphingosine + 2 H2O | CCO-CYTOSOL | 1.14.19.17 | DEGS1 | -
RXN_45_7793: RXN-7793 | a dihydroceramide + UDP-alpha-D-glucose ⇌ a beta-D-glucosyl-N-acylsphinganine + UDP + H+ | CCO-CYTOSOL | 2.4.1.80 | UGCG | -